Transport in an organism or community that the file does not name
Subsystem of bin89.mdl (vicru93/Community-scale-metabolic-modelling-in-AD), a genome-scale metabolic model of an organism or community that the file does not name. It holds 51 reactions and 60 genes.
The model file names no subsystems; reactions are grouped by the subsystem or pathway that their identifiers have in BiGG, VMH, KEGG or MetaCyc, so a group may be only a fragment of its pathway.

- H2O [cytosol] + ATP [cytosol] + Pb [cytosol] -> ADP [cytosol] + Phosphate [cytosol] + H+ [cytosol] + Pb [extracellular space]. Lead (Pb+2) ABC transporter, encoded by bin89.fa_assembly.RAST.CDS.260. MetaNetX MNXR136339.
- H2O [cytosol] + ATP [cytosol] + L-alanylglycine [extracellular space] -> ADP [cytosol] + Phosphate [cytosol] + H+ [cytosol] + L-alanylglycine [cytosol]. oligopeptide-transporting ATPase (EC 3.6.3.23), encoded by bin89.fa_assembly.RAST.CDS.274_mRNA and bin89.fa_assembly.RAST.CDS.274. MetaNetX MNXR97475.
- H2O [cytosol] + ATP [cytosol] + ala-L-Thr-L [extracellular space] -> ADP [cytosol] + Phosphate [cytosol] + H+ [cytosol] + ala-L-Thr-L [cytosol]. Dipeptide transport via ABC system (ala-thr) (EC 3.A.1.5.-), encoded by bin89.fa_assembly.RAST.CDS.274_mRNA and bin89.fa_assembly.RAST.CDS.274. MetaNetX MNXR97478.
- PPi [cytosol] + H+ [cytosol] -> PPi [extracellular space] + H+ [extracellular space]. phosphate ABC transporter permease protein, encoded by bin89.fa_assembly.RAST.CDS.1136_mRNA and bin89.fa_assembly.RAST.CDS.1516 and bin89.fa_assembly.RAST.CDS.2058_mRNA and bin89.fa_assembly.RAST.CDS.1136 and bin89.fa_assembly.RAST.CDS.1812_mRNA and bin89.fa_assembly.RAST.CDS.1812 and bin89.fa_assembly.RAST.CDS.1516_mRNA and bin89.fa_assembly.RAST.CDS.2058. MetaNetX MNXR136581.
- H2O [cytosol] + ATP [cytosol] + ala-L-glu-L [extracellular space] -> ADP [cytosol] + Phosphate [cytosol] + H+ [cytosol] + ala-L-glu-L [cytosol]. Dipeptide transport via ABC system (ala-glu) (EC 3.A.1.5.-), encoded by bin89.fa_assembly.RAST.CDS.274_mRNA and bin89.fa_assembly.RAST.CDS.274. MetaNetX MNXR97474.
- H2O [cytosol] + ATP [cytosol] + Cd2+ [cytosol] -> ADP [cytosol] + Phosphate [cytosol] + H+ [cytosol] + Cd2+ [extracellular space]. Cadmium-translocating P-type ATPase (EC 3.6.3.3, 3.6.3.46), encoded by bin89.fa_assembly.RAST.CDS.260. MetaNetX MNXR96495.
- H+ [extracellular space] + K+ [extracellular space] + Cd2+ [cytosol] <-> H+ [cytosol] + K+ [cytosol] + Cd2+ [extracellular space]. cadminum transport out via antiport, encoded by bin89.fa_assembly.RAST.CDS.259 and bin89.fa_assembly.RAST.CDS.259_mRNA. MetaNetX MNXR96498.
- H+ [extracellular space] + Inosine [extracellular space] <-> H+ [cytosol] + Inosine [cytosol]. INSt2r, encoded by bin89.fa_assembly.RAST.CDS.2467_mRNA and bin89.fa_assembly.RAST.CDS.2467. MetaNetX MNXR100850.
- L-Glutamate [extracellular space] + Na+ [extracellular space] <-> L-Glutamate [cytosol] + Na+ [cytosol]. Na+/glutamate symport, encoded by bin89.fa_assembly.RAST.CDS.1443. MetaNetX MNXR100285.
- H+ [extracellular space] + Cytidine [extracellular space] <-> H+ [cytosol] + Cytidine [cytosol]. Transport of cytidine, extracellular, encoded by bin89.fa_assembly.RAST.CDS.2467_mRNA and bin89.fa_assembly.RAST.CDS.2467. MetaNetX MNXR97044.
- H2O [cytosol] + ATP [cytosol] + Cu2+ [extracellular space] -> ADP [cytosol] + Phosphate [cytosol] + Cu2+ [cytosol] + H+ [cytosol]. Copper transport via ABC system, encoded by bin89.fa_assembly.RAST.CDS.260. MetaNetX MNXR96952.
- H2O [cytosol] + ATP [cytosol] + Cys-Gly [extracellular space] -> ADP [cytosol] + Phosphate [cytosol] + H+ [cytosol] + Cys-Gly [cytosol]. oligopeptide-transporting ATPase (EC 3.6.3.23), encoded by bin89.fa_assembly.RAST.CDS.2915 and bin89.fa_assembly.RAST.CDS.849 and bin89.fa_assembly.RAST.CDS.274 and bin89.fa_assembly.RAST.CDS.1240 and bin89.fa_assembly.RAST.CDS.274_mRNA and bin89.fa_assembly.RAST.CDS.1240_mRNA. MetaNetX MNXR96656.
- H2O [cytosol] + ATP [cytosol] + Gly-Met [extracellular space] -> ADP [cytosol] + Phosphate [cytosol] + H+ [cytosol] + Gly-Met [cytosol]. oligopeptide-transporting ATPase (EC 3.6.3.23), encoded by bin89.fa_assembly.RAST.CDS.274_mRNA and bin89.fa_assembly.RAST.CDS.274. MetaNetX MNXR97469.
- H2O [cytosol] + ATP [cytosol] + ala-L-asp-L [extracellular space] -> ADP [cytosol] + Phosphate [cytosol] + H+ [cytosol] + ala-L-asp-L [cytosol]. oligopeptide-transporting ATPase (EC 3.6.3.23), encoded by bin89.fa_assembly.RAST.CDS.274_mRNA and bin89.fa_assembly.RAST.CDS.274. MetaNetX MNXR97467.
- H2O [cytosol] + ATP [cytosol] + Gly-Phe [extracellular space] -> ADP [cytosol] + Phosphate [cytosol] + H+ [cytosol] + Gly-Phe [cytosol]. Gly-Phe ABC transporters (EC 3.A.1.5.-), encoded by bin89.fa_assembly.RAST.CDS.274_mRNA and bin89.fa_assembly.RAST.CDS.274. MetaNetX MNXR137160.
- H+ [extracellular space] + Xylose [extracellular space] <-> H+ [cytosol] + Xylose [cytosol]. D-xylose transport in via proton symport, encoded by bin89.fa_assembly.RAST.CDS.2872 and bin89.fa_assembly.RAST.CDS.2872_mRNA. MetaNetX MNXR142141.
- H2O [cytosol] + ATP [cytosol] + Gly-Cys [extracellular space] -> ADP [cytosol] + Phosphate [cytosol] + H+ [cytosol] + Gly-Cys [cytosol]. Gly-Cys ABC transporters (EC 3.A.1.5.-), encoded by bin89.fa_assembly.RAST.CDS.274_mRNA and bin89.fa_assembly.RAST.CDS.274. MetaNetX MNXR137158.
- H2O [cytosol] + ATP [cytosol] + Gly-Gln [extracellular space] -> ADP [cytosol] + Phosphate [cytosol] + H+ [cytosol] + Gly-Gln [cytosol]. oligopeptide-transporting ATPase (EC 3.6.3.23), encoded by bin89.fa_assembly.RAST.CDS.274_mRNA and bin89.fa_assembly.RAST.CDS.274. MetaNetX MNXR97480.
- H2O [cytosol] + ATP [cytosol] + Heme [extracellular space] -> ADP [cytosol] + Phosphate [cytosol] + Heme [cytosol] + H+ [cytosol]. Heme transport via ABC system, encoded by (bin89.fa_assembly.RAST.CDS.52 and bin89.fa_assembly.RAST.CDS.52_mRNA) or (bin89.fa_assembly.RAST.CDS.53 and bin89.fa_assembly.RAST.CDS.53_mRNA). MetaNetX MNXR142131.
- H2O [cytosol] + ATP [cytosol] + Gly-Tyr [extracellular space] -> ADP [cytosol] + Phosphate [cytosol] + H+ [cytosol] + Gly-Tyr [cytosol]. Gly-Try ABC transporters (EC 3.A.1.5.-), encoded by bin89.fa_assembly.RAST.CDS.274_mRNA and bin89.fa_assembly.RAST.CDS.274. MetaNetX MNXR137161.
- H2O [cytosol] + ATP [cytosol] + Ala-Leu [extracellular space] -> ADP [cytosol] + Phosphate [cytosol] + H+ [cytosol] + Ala-Leu [cytosol]. oligopeptide-transporting ATPase (EC 3.6.3.23), encoded by bin89.fa_assembly.RAST.CDS.274_mRNA and bin89.fa_assembly.RAST.CDS.274. MetaNetX MNXR97477.
- H2O [cytosol] + ATP [cytosol] + gly-asp-L [extracellular space] -> ADP [cytosol] + Phosphate [cytosol] + H+ [cytosol] + gly-asp-L [cytosol]. oligopeptide-transporting ATPase (EC 3.6.3.23), encoded by bin89.fa_assembly.RAST.CDS.274_mRNA and bin89.fa_assembly.RAST.CDS.274. MetaNetX MNXR97471.
- H2O [cytosol] + ATP [cytosol] + gly-pro-L [extracellular space] -> ADP [cytosol] + Phosphate [cytosol] + H+ [cytosol] + gly-pro-L [cytosol]. Dipeptide transport via ABC system (gly-pro-L) (EC 3.A.1.5.-), encoded by bin89.fa_assembly.RAST.CDS.274_mRNA and bin89.fa_assembly.RAST.CDS.274. MetaNetX MNXR97472.
- Sulfate [extracellular space] + H+ [extracellular space] <-> Sulfate [cytosol] + H+ [cytosol]. sulfate transport in via proton symport (EC 2.A.53.-.-), encoded by bin89.fa_assembly.RAST.CDS.808 and bin89.fa_assembly.RAST.CDS.808_mRNA. MetaNetX MNXR104466.
- H2O [cytosol] + ATP [cytosol] + Gly-Leu [extracellular space] -> ADP [cytosol] + Phosphate [cytosol] + H+ [cytosol] + Gly-Leu [cytosol]. Gly-Leu ABC transporters (EC 3.A.1.5.-), encoded by bin89.fa_assembly.RAST.CDS.274_mRNA and bin89.fa_assembly.RAST.CDS.274. MetaNetX MNXR137159.
- H2O [cytosol] + ATP [cytosol] + gly-glu-L [extracellular space] -> ADP [cytosol] + Phosphate [cytosol] + H+ [cytosol] + gly-glu-L [cytosol]. Dipeptide transport via ABC system (gly-glu), encoded by bin89.fa_assembly.RAST.CDS.274_mRNA and bin89.fa_assembly.RAST.CDS.274. MetaNetX MNXR97468.
- H2O [cytosol] + ATP [cytosol] + Ala-Gln [extracellular space] -> ADP [cytosol] + Phosphate [cytosol] + H+ [cytosol] + Ala-Gln [cytosol]. oligopeptide-transporting ATPase (EC 3.6.3.23), encoded by bin89.fa_assembly.RAST.CDS.274_mRNA and bin89.fa_assembly.RAST.CDS.274. MetaNetX MNXR97473.
- H2O [cytosol] + ATP [cytosol] + met-L-ala-L [extracellular space] -> ADP [cytosol] + Phosphate [cytosol] + H+ [cytosol] + met-L-ala-L [cytosol]. Dipeptide transport via ABC system (met-ala) (EC 3.A.1.5.-), encoded by bin89.fa_assembly.RAST.CDS.274_mRNA and bin89.fa_assembly.RAST.CDS.274. MetaNetX MNXR97470.
- H2O [cytosol] + ATP [cytosol] + gly-asn-L [extracellular space] -> ADP [cytosol] + Phosphate [cytosol] + H+ [cytosol] + gly-asn-L [cytosol]. Dipeptide transport via ABC system (gly-asn) (EC 3.A.1.5.-), encoded by bin89.fa_assembly.RAST.CDS.274_mRNA and bin89.fa_assembly.RAST.CDS.274. MetaNetX MNXR97479.
- H2O [cytosol] + ATP [cytosol] + Ala-His [extracellular space] -> ADP [cytosol] + Phosphate [cytosol] + H+ [cytosol] + Ala-His [cytosol]. oligopeptide-transporting ATPase (EC 3.6.3.23), encoded by bin89.fa_assembly.RAST.CDS.274_mRNA and bin89.fa_assembly.RAST.CDS.274. MetaNetX MNXR142137.
- H+ [cytosol] + Nitrite [extracellular space] + Cytochrome c2+ [cytosol] -> H2O [cytosol] + NO [extracellular space] + Cytochrome c3+ [cytosol]. Nitrite reductase cytochrome-c type, encoded by bin89.fa_assembly.RAST.CDS.2716_mRNA and bin89.fa_assembly.RAST.CDS.2716. MetaNetX MNXR137934.
- 0.5 O2 [cytosol] + 4 H+ [cytosol] + 3 Cytochrome c2+ [cytosol] <-> H2O [cytosol] + 2 H+ [extracellular space] + 3 Cytochrome c3+ [cytosol]. cytochrome-c oxidase (2 protons translocated), encoded by bin89.fa_assembly.RAST.CDS.2010_mRNA and bin89.fa_assembly.RAST.CDS.2009 and bin89.fa_assembly.RAST.CDS.2007 and bin89.fa_assembly.RAST.CDS.2010 and bin89.fa_assembly.RAST.CDS.1080_mRNA and bin89.fa_assembly.RAST.CDS.2006_mRNA and bin89.fa_assembly.RAST.CDS.1080 and bin89.fa_assembly.RAST.CDS.2006 and bin89.fa_assembly.RAST.CDS.2007_mRNA and bin89.fa_assembly.RAST.CDS.2009_mRNA. MetaNetX MNXR137923.
- Co2+ [cytosol] <-> Co2+ [extracellular space]. cobalt (Co+2) transport via diffusion (extracellular to periplasm), encoded by bin89.fa_assembly.RAST.CDS.3046 and bin89.fa_assembly.RAST.CDS.1101_mRNA and bin89.fa_assembly.RAST.CDS.1101 and bin89.fa_assembly.RAST.CDS.3046_mRNA. Rhea 32780; MetaNetX MNXR96821.
- Cl- [extracellular space] <-> Cl- [cytosol]. chloride (Cl-1) transport via diffusion (extracellular to periplasm), encoded by bin89.fa_assembly.RAST.CDS.787 and bin89.fa_assembly.RAST.CDS.787_mRNA. MetaNetX MNXR96797.
- H+ [extracellular space] + Tetrathionate [extracellular space] <-> H+ [cytosol] + Tetrathionate [cytosol]. Tetrathionate transport in via proton symport, no gene assigned. MetaNetX MNXR135015.
- n-Butanol [cytosol] <-> n-Butanol [extracellular space]. TrnRxn_cpd03662, no gene assigned.
- H+ [extracellular space] + D-Lactate [extracellular space] <-> H+ [cytosol] + D-Lactate [cytosol]. D-lactate transport via proton symport (periplasm), no gene assigned. MetaNetX MNXR97838.
- H2S [cytosol] <-> H2S [extracellular space]. h2s transport (periplasm), no gene assigned. MetaNetX MNXR100494.
- H2O [cytosol] + ATP [cytosol] + L-Methionine [extracellular space] -> ADP [cytosol] + Phosphate [cytosol] + L-Methionine [cytosol] + H+ [cytosol]. nonpolar-amino-acid-transporting ATPase (EC 3.6.3.22), no gene assigned. MetaNetX MNXR101489.
- H+ [extracellular space] + Riboflavin [extracellular space] -> H+ [cytosol] + Riboflavin [cytosol]. riboflavin transport in via proton symport, no gene assigned. MetaNetX MNXR104030.
- H+ [extracellular space] + Nicotinamide [extracellular space] -> H+ [cytosol] + Nicotinamide [cytosol]. rxn11334, no gene assigned. MetaNetX MNXR136624.
- H+ [extracellular space] + Folate [extracellular space] -> H+ [cytosol] + Folate [cytosol]. folate transport via proton simport, no gene assigned. MetaNetX MNXR99612.
- H+ [extracellular space] + GMP [extracellular space] -> H+ [cytosol] + GMP [cytosol]. GMP transport via proton symport, no gene assigned. MetaNetX MNXR100385.
- H2O [cytosol] + ATP [cytosol] + Zn2+ [extracellular space] -> ADP [cytosol] + Phosphate [cytosol] + Zn2+ [cytosol] + H+ [cytosol]. zinc transport via ABC system (EC 3.A.1.15.-, 7.2.2.s), encoded by bin89.fa_assembly.RAST.CDS.2781_mRNA and bin89.fa_assembly.RAST.CDS.2225_mRNA and bin89.fa_assembly.RAST.CDS.2781 and bin89.fa_assembly.RAST.CDS.2780_mRNA and bin89.fa_assembly.RAST.CDS.2780 and bin89.fa_assembly.RAST.CDS.2225. Rhea 29796; MetaNetX MNXR105281.
- Zn2+ [cytosol] + H+ [extracellular space] + K+ [extracellular space] <-> Zn2+ [extracellular space] + H+ [cytosol] + K+ [cytosol]. ZN2t4, encoded by bin89.fa_assembly.RAST.CDS.259 and bin89.fa_assembly.RAST.CDS.259_mRNA. MetaNetX MNXR105279.
- Zn2+ [extracellular space] + H+ [extracellular space] -> Zn2+ [cytosol] + H+ [cytosol]. Zn2+:proton symport, encoded by bin89.fa_assembly.RAST.CDS.203 and bin89.fa_assembly.RAST.CDS.203_mRNA.
- 0.5 O2 [cytosol] + 4 H+ [cytosol] + cytochrome-bd-red [cytosol] -> H2O [cytosol] + 2 H+ [extracellular space] + cytochrome-bd-ox [cytosol]. cytochrome-bd oxidase (2 protons translocated), encoded by bin89.fa_assembly.RAST.CDS.446_mRNA and bin89.fa_assembly.RAST.CDS.446 and bin89.fa_assembly.RAST.CDS.445_mRNA and bin89.fa_assembly.RAST.CDS.445. MetaNetX MNXR137925.
- Ubiquinol-8 [cytosol] + cytochrome-bd-ox [cytosol] -> 2 H+ [extracellular space] + Ubiquinone-8 [cytosol] + cytochrome-bd-red [cytosol]. cytochrome-bd reductase (ubiquinol: 2 protons), encoded by bin89.fa_assembly.RAST.CDS.446_mRNA and bin89.fa_assembly.RAST.CDS.446 and bin89.fa_assembly.RAST.CDS.445_mRNA and bin89.fa_assembly.RAST.CDS.445. MetaNetX MNXR137924.
- Menaquinol 8 [cytosol] + cytochrome-bd-ox [cytosol] -> 2 H+ [extracellular space] + Menaquinone 8 [cytosol] + cytochrome-bd-red [cytosol]. cytochrome-bd reductase (menaquinol: 2 protons), encoded by bin89.fa_assembly.RAST.CDS.446_mRNA and bin89.fa_assembly.RAST.CDS.446 and bin89.fa_assembly.RAST.CDS.445_mRNA and bin89.fa_assembly.RAST.CDS.445. MetaNetX MNXR137926.
- Formate [cytosol] + Oxalate [extracellular space] <-> Formate [extracellular space] + Oxalate [cytosol]. TRANS-RXN-213.ce, encoded by bin89.fa_assembly.RAST.CDS.1030 and bin89.fa_assembly.RAST.CDS.1030_mRNA. MetaNetX MNXR102242.
- Formate [extracellular space] + H+ [extracellular space] <-> Formate [cytosol] + H+ [cytosol]. formate transport in via proton symport, no gene assigned. MetaNetX MNXR99621.